Methionine Metabolism in an organism or community that the file does not name
Subsystem of SRR9206169.asm1 (Gibbons-Lab/2021_microbiome_course_data), a genome-scale metabolic model of an organism or community that the file does not name. It holds 23 reactions and 12 genes.
The model file names no subsystems; reactions are grouped by the subsystem or pathway that their identifiers have in BiGG, VMH, KEGG or MetaCyc, so a group may be only a fragment of its pathway.

- Acetyl-CoA + L-Homoserine -> O Acetyl L homoserine + CoA in the cytosol. Homoserine O trans acetylase (EC 2.3.1.31), encoded by k141_41_126 or k141_41_127.
- O Acetyl L homoserine + Methanethiol -> Acetate + H+ + L-Methionine in the cytosol. O acetylhomoserine  thiol  lyase (EC 2.5.1.49), encoded by k141_41_126 or (k141_15_103 and k141_41_126).
- Acetate + H+ + L-Homocysteine + Sulfite + Oxidized thioredoxin -> O Acetyl L homoserine + Reduced thioredoxin + Thiosulfate in the cytosol. HCYSS2, encoded by k141_41_126.
- O Acetyl L homoserine + Hydrogen sulfide -> Acetate + H+ + L-Homocysteine in the cytosol. O acetylhomoserine  thiol  lyase (EC 2.5.1.49), encoded by k141_41_126.
- O Acetyl L homoserine + L-Cysteine <-> Acetate + L-Cystathionine + H+ in the cytosol. Metb1 (rev) (EC 2.5.1.48), encoded by k141_41_126.
- L-Cystathionine + H2O -> 2-Oxobutanoate + L-Cysteine + Ammonium in the cytosol. Cystathionine g lyase (EC 4.4.1.1), encoded by k141_41_126.
- L-Cysteine + O-Succinyl-L-homoserine -> L-Cystathionine + H+ + Succinate in the cytosol. O-succinylhomoserine lyase (L-cysteine) (EC 2.5.1.48), encoded by k141_41_126.
- L-Cystathionine + H2O -> L-Homocysteine + Ammonium + Pyruvate in the cytosol. Cystathionine b-lyase (EC 4.4.1.8), encoded by k141_34_24 or k141_41_126.
- S-Adenosyl-L-homocysteine + H2O <-> Adenosine + L-Homocysteine in the cytosol. Adenosylhomocysteinase (EC 3.3.1.1), encoded by k141_25_76.
- L-Homocysteine + L-Serine -> L-Cystathionine + H2O in the cytosol. Cystathionine beta synthase (EC 4.2.1.22), encoded by k141_15_103.
- S-Adenosyl-L-methionine + L-Homocysteine -> S-Adenosyl-L-homocysteine + H+ + L-Methionine in the cytosol. Homocysteine S-methyltransferase (EC 2.1.1.10), encoded by k141_27_154 or k141_64_46.
- S-Adenosyl-L-methionine + Cytosine <-> 5-Methylcytosine + S-Adenosyl-L-homocysteine + H+ in the cytosol. Cytosine 5 methyltransferase (EC 2.1.1.37), encoded by k141_41_96.
- ATP + H2O + L-Methionine -> S-Adenosyl-L-methionine + Phosphate + Diphosphate in the cytosol. Methionine adenosyltransferase (EC 2.5.1.6), encoded by k141_64_121.
- H2O + L-Methionine -> 2-Oxobutanoate + Methanethiol + Ammonium in the cytosol. Methionine g lyase (EC 4.4.1.11), encoded by k141_41_126.
- Hydrogen peroxide + L-Methionine -> H2O + L-Methionine Sulfoxide in the cytosol. Methionine oxidation (spontaneous), spontaneous (no gene).
- L-Methionine Sulfoxide + Reduced thioredoxin -> H2O + L-Methionine + Oxidized thioredoxin in the cytosol. L-methionine-S-oxide reductase (EC 1.8.4.13, 1.8.4.14), encoded by k141_34_17 or k141_41_36 or (k141_34_17 and k141_41_36).
- Hydrogen peroxide + L-Methionine -> H2O + L-methionine-R-sulfoxide in the cytosol. Methionine oxidation 2 (spontaneous), spontaneous (no gene).
- L-methionine-R-sulfoxide + Reduced thioredoxin -> H2O + L-Methionine + Oxidized thioredoxin in the cytosol. L-methionine-R-sulfoxide reductase (EC 1.8.4.14), encoded by k141_34_17 or k141_41_36 or (k141_34_17 and k141_41_36).
- L-Homocysteine + 5 Methyltetrahydropteroyltri L glutamate C25H36N8O12 <-> Tetrahydropteroyltri L glutamate C24H34N8O12 + L-Methionine in the cytosol. MS_1, encoded by k141_34_58.
- 5-Methyltetrahydrofolate + L-Homocysteine -> H+ + L-Methionine + 5,6,7,8-Tetrahydrofolate in the cytosol. Methionine synthase (EC 2.1.1.13), encoded by k141_64_46.
- Hydrogen sulfide + O-Succinyl-L-homoserine <-> L-Homocysteine + Succinate + H+ in the cytosol. O succinylhomoserine lyase  H2S (EC 2.5.1.-, 2.5.1.48), encoded by k141_41_126.
- Hydrogen sulfide + O-Succinyl-L-homoserine <-> H+ + L-Homocysteine + Succinate in the cytosol. O-succinylhomoserine lyase (H2S) (EC 2.5.1.-, 2.5.1.48), encoded by k141_41_126.
- H2O + O-Succinyl-L-homoserine -> 2-Oxobutanoate + H+ + Ammonium + Succinate in the cytosol. O succinylhomoserine lyase  elimination   reversible (EC 2.5.1.48, 4.2.99.9), encoded by k141_41_126.

Genes: k141_25_76, k141_41_126, k141_15_103, k141_34_24, k141_41_96, k141_27_154, k141_64_46, k141_41_127, k141_64_121, k141_34_17, k141_41_36, k141_34_58